A_ferroxidans_model (morganerobert/MEMOTE-scores-Microbacterium-sp.CGR1-Acidithiobacillus-ferroxidans): Glycolysis / Gluconeogenesis
Organism: an organism or community that the file does not name
14 reactions.
The model file names no subsystems; reactions are grouped by the subsystem or pathway that their identifiers have in BiGG, VMH, KEGG or MetaCyc, so a group may be only a fragment of its pathway.

- D-Glycerate_2-phosphate ⇌ H2O + Phosphoenolpyruvate in the cytoplasm. enolase (EC 4.2.1.11), no gene assigned.
- H+ + ADP + Phosphoenolpyruvate → ATP + Pyruvate in the cytoplasm. pyruvate kinase (EC 2.7.1.40), no gene assigned.
- Pyruvate + NAD + CoA → CO2 + NADH + Acetyl-CoA in the cytoplasm. pyruvate dehydrogenase (EC 1.2.1, 1.2.1.51, 1.2.4.1), no gene assigned.
- Glycogen → 2 H+ + Glycogen_debranched in the cytoplasm. glycogen debranching enzyme (EC 2.4.1.18), no gene assigned.
- Orthophosphate + H2O + 4 Glycogen_debranched ⇌ alpha-D-Glucose_1-phosphate + Maltotriose in the cytoplasm. glycogen phosphorylase, no gene assigned.
- H+ + ATP + alpha-D-Glucose_1-phosphate → Pyrophosphate + ADPglucose in the cytoplasm. glucose-1-phosphate adenylyltransferase (EC 2.7.7.27), no gene assigned.
- ADPglucose → H+ + ADP + Glycogen_debranched in the cytoplasm. glycogen synthase (ADPGlc) (EC 2.4.1.21), no gene assigned.
- alpha-D-Glucose_1-phosphate ⇌ alpha-D-Glucose_6-phosphate in the cytoplasm. phosphoglucomutase, no gene assigned.
- beta-D-Glucose_6-phosphate ⇌ beta-D-Fructose_6-phosphate in the cytoplasm. glucose-6-phosphate isomerase, no gene assigned.
- ATP + beta-D-Fructose_6-phosphate → H+ + ADP + D-Fructose_1,6-bisphosphate in the cytoplasm. phosphofructokinase (EC 2.7.1.11), no gene assigned.
- D-Fructose_1,6-bisphosphate ⇌ D-Glyceraldehyde_3-phosphate + Glycerone_phosphate in the cytoplasm. fructose-bisphosphate aldolase (EC 4.1.2.13), no gene assigned.
- D-Glyceraldehyde_3-phosphate ⇌ Glycerone_phosphate in the cytoplasm. triose-phosphate isomerase (EC 5.3.1.1), no gene assigned.
- H2O + D-Fructose_1,6-bisphosphate → Orthophosphate + beta-D-Fructose_6-phosphate in the cytoplasm. fructose-bisphosphatase (EC 3.1.3.11), no gene assigned.
- ATP + D-Glycerate_3-phosphate → ADP + 3-Phospho-D-glyceroyl_phosphate in the cytoplasm. phosphoglycerate kinase (EC 2.7.2.3), no gene assigned.